EMBL GEMs Corynebacterium falsenii 355 CFAL: Fatty Acid Degradation
Organism: Corynebacterium falsenii 355 CFAL
3 reactions and 7 genes.
The model file names no subsystems; reactions are grouped by the subsystem or pathway that their identifiers have in BiGG, VMH, KEGG or MetaCyc, so a group may be only a fragment of its pathway.

1. Acyl-CoA dehydrogenase (butanoyl-CoA) (ACOAD1), EC 1.3.99.2
   Crotonoyl-CoA + H+ + NADH -> Butanoyl-CoA + NAD+  (cytosol)
   Genes: WP_048738473.1 or WP_048738945.1 or WP_065420090.1 or WP_082150162.1

2. Acyl-CoA dehydrogenase (hexanoyl-CoA) (ACOAD2), EC 1.3.1.44
   H+ + Trans-Hex-2-enoyl-CoA + NADH -> Hexanoyl-CoA (n-C6:0CoA) + NAD+  (cytosol)
   Genes: WP_048738945.1 or WP_065420090.1

3. Fatty acid  CoA ligase  tetradecanoate (FACOAL140)
   ATP + CoA + Tetradecanoate (n-C14:0) -> AMP + Diphosphate + Tetradecanoyl-CoA (n-C14:0CoA)  (cytosol)
   Genes: WP_048736497.1 or WP_048738470.1 or WP_082150188.1

Genes: WP_048738473.1, WP_048738945.1, WP_065420090.1, WP_082150162.1, WP_048736497.1, WP_048738470.1, WP_082150188.1